Lactobacillus gallinarum strain An119 (Tjmoutinho/Lactobacillus): One carbon pool by folate
Organism: Lactobacillus gallinarum
8 reactions and 6 genes.
The model file names no subsystems; reactions are grouped by the subsystem or pathway that their identifiers have in BiGG, VMH, KEGG or MetaCyc, so a group may be only a fragment of its pathway.

reaction | equation | compartment | EC | gene rule | PMID
5,10-methylenetetrahydrofolate:NADP+ oxidoreductase | NADP + 5-10-Methylenetetrahydrofolate <-> NADPH + 5-10-Methenyltetrahydrofolate | cytosol | 1.5.1.5 | 52242_._6_._peg_._800 and 52242_._6_._peg_._800 | -
5,10-Methenyltetrahydrofolate 5-hydrolase(decyclizing) | H2O + 5-10-Methenyltetrahydrofolate <-> H+ + 10-Formyltetrahydrofolate | cytosol | 3.5.4.9 | 52242_._6_._peg_._1066 or (52242_._6_._peg_._800 and 52242_._6_._peg_._800) | -
Formate:tetrahydrofolate ligase (ADP-forming) | ATP + Formate + Tetrahydrofolate <-> ADP + Phosphate + 10-Formyltetrahydrofolate | cytosol | 6.3.4.3 | 52242_._6_._peg_._1066 | -
5-Formyltetrahydrofolate:L-glutamate N-formiminotransferase | L-Glutamate + 5-Formyltetrahydrofolate <-> H+ + Tetrahydrofolate + N-Formyl-L-glutamate | cytosol | 2.1.2.5 | 52242_._6_._peg_._790 | -
5,6,7,8-Tetrahydrofolate:NADP+ oxidoreductase | NADP + Tetrahydrofolate <-> NADPH + H+ + Dihydrofolate | cytosol | 1.5.1.3 | 52242_._6_._peg_._1961 or 52242_._6_._peg_._2101 | -
Dihydrofolate:NADP+ oxidoreductase | NADP + Dihydrofolate <-> NADPH + H+ + Folate | cytosol | 1.5.1.3 | 52242_._6_._peg_._1961 or 52242_._6_._peg_._2101 | -
5-Formyltetrahydrofolate cyclo-ligase (ADP-forming) | ATP + 5-Formyltetrahydrofolate -> ADP + Phosphate + 5-10-Methenyltetrahydrofolate | cytosol | 6.3.3.2 | 52242_._6_._peg_._1700 | -
5-methyltetrahydrofolate:NAD+ oxidoreductase | NADH + H+ + 5-10-Methylenetetrahydrofolate -> NAD + 5-Methyltetrahydrofolate | cytosol | 1.5.1.20 | - | -